One subsystem of EMBL GEMs Clostridium botulinum BKT015925, a genome-scale metabolic model of Clostridium botulinum BKT015925: 3 reactions and 5 genes.
The model file names no subsystems; reactions are grouped by the subsystem or pathway that their identifiers have in BiGG, VMH, KEGG or MetaCyc, so a group may be only a fragment of its pathway.

1. Quinon:iron(III) oxidoreductase
   2 Fe3+ [extracellular space] + Ubiquinol [cytosol] => 2 Fe2+ [extracellular space] + 2 H+ [extracellular space] + Ubiquinone [cytosol]

2. NAD:FAD oxidoreductase
   FADH2 + 2 NAD+ + Ferredoxin (reduced form 4:2) <=> FAD + 2 NADH + Ferredoxin (oxidized form 4:2)  (cytosol)
   Genes: (WP_013725794.1 and WP_013725795.1) or (WP_013725795.1 and WP_013726393.1) or (WP_013726393.1 and WP_013726394.1)

3. NADH dehydrogenase
   3 H+ [cytosol] + NADH [cytosol] + Ubiquinone [cytosol] => NAD+ [cytosol] + 2 H+ [extracellular space] + Ubiquinol [cytosol]
   Genes: WP_013725721.1

Genes: WP_013725794.1, WP_013725795.1, WP_013726393.1, WP_013726394.1, WP_013725721.1

Subsystem: Energy Metabolism